One subsystem of Gut microbiome atlas model msp_1365, a genome-scale metabolic model of Megasphaera sp. UBA1696 (metagenomic species pangenome msp_1365): 13 reactions.
The model file names no subsystems; reactions are grouped by the subsystem or pathway that their identifiers have in BiGG, VMH, KEGG or MetaCyc, so a group may be only a fragment of its pathway.

1. 2-Oxoglutaramate amidohydrolase, EC 3.5.1.3
   H2O + 2-Oxoglutaramate -> NH3 + 2-Oxoglutarate  (cytosol)

2. L-Glutamate:NADP+ oxidoreductase (deaminating), EC 1.4.1.3, 1.4.1.4
   NADPH + NH3 + 2-Oxoglutarate + H+ -> H2O + NADP + L-Glutamate  (cytosol)

3. L-Glutamate:ammonia ligase (ADP-forming), EC 6.3.1.2
   ATP + NH3 + L-Glutamate -> ADP + Phosphate + L-Glutamine + H+  (cytosol)

4. L-Glutamine amidohydrolase, EC 3.5.1.2, 3.5.1.38, 6.3.5.5
   H2O + L-Glutamine -> NH3 + L-Glutamate  (cytosol)

5. L-Aspartate:2-oxoglutarate aminotransferase, EC 2.6.1.1
   2-Oxoglutarate + L-Aspartate <-> L-Glutamate + Oxaloacetate  (cytosol)

6. 4-Aminobutanoate:2-oxoglutarate aminotransferase, EC 2.6.1.19
   2-Oxoglutarate + GABA <-> L-Glutamate + 4-Oxobutanoate  (cytosol)

7. L-aspartate:L-glutamine amido-ligase (AMP-forming), EC 6.3.5.4
   H2O + ATP + L-Aspartate + L-Glutamine -> PPi + AMP + L-Glutamate + L-Asparagine  (cytosol)

8. L-Asparagine amidohydrolase, EC 3.5.1.1, 3.5.1.38
   H2O + L-Asparagine -> NH3 + L-Aspartate  (cytosol)

9. L-Aspartic acid:oxygen oxidoreductase (deaminating), EC 1.4.3.2, 1.4.3.16
   H2O + O2 + L-Aspartate -> NH3 + H2O2 + Oxaloacetate  (cytosol)

10. L-Citrulline:L-aspartate ligase (AMP-forming), EC 6.3.4.5
   ATP + L-Aspartate + Citrulline <-> PPi + AMP + L-Argininosuccinate  (cytosol)

11. N-(L-Argininosuccinate) arginie-lyase, EC 4.3.2.1
   L-Argininosuccinate -> L-Arginine + Fumarate  (cytosol)

12. L-Glutamine:D-fructose-6-phosphate aminotransferase (hexose, EC 2.6.1.16
   L-Glutamine + D-fructose-6-phosphate -> L-Glutamate + D-Glucosamine phosphate  (cytosol)

13. 2-Oxosuccinamate amidohydrolase, EC 3.5.1.3
   H2O + 2-Oxosuccinamate -> NH3 + Oxaloacetate  (cytosol)

Subsystem: Alanine, aspartate and glutamate metabolism